One subsystem of SRR9275414.asm1 (Gibbons-Lab/2021_microbiome_course_data), a genome-scale metabolic model of an organism or community that the file does not name: 16 reactions and 6 genes.
The model file names no subsystems; reactions are grouped by the subsystem or pathway that their identifiers have in BiGG, VMH, KEGG or MetaCyc, so a group may be only a fragment of its pathway.

1. Ampicilin  transport out via proton antiport TtgABC system  cytoplasmexternal
   Ampicillin [cytosol] + H+ [periplasm] => Ampicillin [extracellular space] + H+ [cytosol]
   Genes: k79_31_6 or (k79_1147_96 and k79_651_46 and k79_682_50)

2. Ampicilin  transport out via proton antiport TtgABC system  periplasmexternal
   Ampicillin [periplasm] + H+ [periplasm] => Ampicillin [extracellular space] + H+ [cytosol]
   Genes: k79_31_6 or (k79_1147_96 and k79_651_46 and k79_682_50)

3. Chloramphenicol extrusion
   Chloramphenicol [cytosol] + H+ [periplasm] => Chloramphenicol [extracellular space] + H+ [cytosol]
   Genes: k79_31_6 or (k79_1147_96 and k79_651_46 and k79_682_50)

4. Chloramphenicol extrusion via ABC system
   ATP [cytosol] + Chloramphenicol [cytosol] + H2O [cytosol] => ADP [cytosol] + Chloramphenicol [extracellular space] + H+ [cytosol] + Phosphate [cytosol]
   Genes: k79_294_14

5. Formaldehyde extrusion pump
   Formaldehyde [cytosol] + H+ [periplasm] => Formaldehyde [extracellular space] + H+ [cytosol]
   Genes: k79_1147_96 and k79_651_46

6. Formaldehyde extrusion  pp
   Formaldehyde [cytosol] + H+ [periplasm] => Formaldehyde [periplasm] + H+ [cytosol]
   Genes: k79_1175_10

7. Indole transport out via proton antiport  cytosolexternal
   H+ [periplasm] + Indole [cytosol] => H+ [cytosol] + Indole [extracellular space]
   Genes: k79_31_6 or (k79_1147_96 and k79_651_46 and k79_682_50)

8. Indole transport out via proton antiport  periplasmexternal
   H+ [periplasm] + Indole [periplasm] => H+ [cytosol] + Indole [extracellular space]
   Genes: k79_31_6 or (k79_1147_96 and k79_651_46 and k79_682_50)

9. M xylene  transport out via proton antiport  cytosolexternal
   H+ [periplasm] + M-Xylene [cytosol] => H+ [cytosol] + M-Xylene [extracellular space]
   Genes: k79_31_6 or (k79_1147_96 and k79_651_46 and k79_682_50)

10. M xylene transport out via proton antiport  periplasmexternal
   H+ [periplasm] + M-Xylene [periplasm] => H+ [cytosol] + M-Xylene [extracellular space]
   Genes: k79_31_6 or (k79_1147_96 and k79_651_46 and k79_682_50)

11. Phenylethanol extrusiont via ABC system
   ATP [cytosol] + H2O [cytosol] + Phenylethyl alcohol [cytosol] => ADP [cytosol] + H+ [cytosol] + Phenylethyl alcohol [extracellular space] + Phosphate [cytosol]
   Genes: k79_294_14

12. P xylene  transport out via proton antiport  cytosolexternal
   H+ [periplasm] + P-methyltoluene [cytosol] => H+ [cytosol] + P-methyltoluene [extracellular space]
   Genes: k79_31_6 or (k79_1147_96 and k79_651_46 and k79_682_50)

13. P xylene transport out via proton antiport  periplasmexternal
   H+ [periplasm] + P-methyltoluene [periplasm] => H+ [cytosol] + P-methyltoluene [extracellular space]
   Genes: k79_31_6 or (k79_1147_96 and k79_651_46 and k79_682_50)

14. Toluene  transport out via proton antiport  cytosolexternal
   H+ [periplasm] + Toluene [cytosol] => H+ [cytosol] + Toluene [extracellular space]
   Genes: k79_31_6 or (k79_1147_96 and k79_651_46 and k79_682_50)

15. Toluene transport out via proton antiport  periplasmexternal
   H+ [periplasm] + Toluene [periplasm] => H+ [cytosol] + Toluene [extracellular space]
   Genes: k79_31_6 or (k79_1147_96 and k79_651_46 and k79_682_50)

16. Tetracycline transport via TtgABC  system
   H+ [periplasm] + Tetracycline [cytosol] => H+ [cytosol] + Tetracycline [extracellular space]
   Genes: k79_31_6 or (k79_1147_96 and k79_651_46 and k79_682_50)

Genes: k79_31_6, k79_1147_96, k79_651_46, k79_682_50, k79_294_14, k79_1175_10

Subsystem: Transport, solvent extrusion